One subsystem of 1211813.139 (emmamglass/ProbioticsAndWomensHealth), a genome-scale metabolic model of Alistipes ihumii AP11: 4 reactions and 5 genes.
The model file names no subsystems; reactions are grouped by the subsystem or pathway that their identifiers have in BiGG, VMH, KEGG or MetaCyc, so a group may be only a fragment of its pathway.
Gene identifiers with a prefix, such as ald:GFH31_05465, appear to be sequence matches in KEGG and can belong to other species.

1. Cytosol Aminopeptidase, EC 3.4.11.1, 3.4.11.2, 3.4.11.23
   R-S-Cysteinylglycine + H2O <-> R-S-Alanine + Glycine  (cytosol)
   Genes: ald:GFH31_05465 or meg:DKB62_06195 or ald:GFH31_05545

2. L-cysteinylglycine dipeptidase, EC 3.4.11.1, 3.4.11.2, 3.4.11.23
   Cys-Gly + H2O <-> Glycine + L-Cysteine  (cytosol)
   Genes: ald:GFH31_05465 or meg:DKB62_06195 or ald:GFH31_05545

3. GLUTATHIONE PEROXIDASE 6, EC 1.11.1.9
   H2O2 + 2 GSH -> 2 H2O + Oxidized glutathione  (cytosol)
   Genes: tco:Theco_3923

4. Isocitrate Dehydrogenase (Nadp+), EC 1.1.1.42
   NADP + Isocitrate -> NADPH + CO2 + 2-Oxoglutarate  (cytosol)
   Genes: parc:CI960_09090

Genes: ald:GFH31_05465, meg:DKB62_06195, ald:GFH31_05545, tco:Theco_3923, parc:CI960_09090

Subsystem: Glutathione metabolism